Fatty acid metabolism - Anaplasma platys
KEGG pathway aplt01212
Organism: Anaplasma platys (Prokaryotes > Bacteria > Alphaproteobacteria > Anaplasma)
Genes are placed on KEGG's reference pathway by orthology. The organism may not use every step.
Class: Pathway map

[Fatty acid biosynthesis, elongation (module M00083, complete in this genome)]
1. Acetyl-[acyl-carrier protein] + Malonyl-[acyl-carrier protein] => Acetoacetyl-[acp]. Acetyl-[acyl-carrier protein] + Malonyl-[acyl-carrier protein] <=> Acetoacetyl-[acp] + CO2 + Acyl-carrier protein (R04355, EC 2.3.1.179). Catalysed by 3-oxoacyl-[acyl-carrier-protein] synthase II: fabF (ANPL_03410).
2. Acetoacetyl-[acp] => (3R)-3-Hydroxybutanoyl-[acyl-carrier protein]. (3R)-3-Hydroxybutanoyl-[acyl-carrier protein] + NADP+ <=> Acetoacetyl-[acp] + NADPH + H+ (R04533, EC 1.1.1.100). Catalysed by 3-oxoacyl-[acyl-carrier protein] reductase: fabG (ANPL_02655).
3. (3R)-3-Hydroxybutanoyl-[acyl-carrier protein] => But-2-enoyl-[acyl-carrier protein]. (3R)-3-Hydroxybutanoyl-[acyl-carrier protein] <=> But-2-enoyl-[acyl-carrier protein] + H2O (R04428, EC 4.2.1.59). Catalysed by 3-hydroxyacyl-[acyl-carrier-protein] dehydratase: fabZ (ANPL_04105).
4. But-2-enoyl-[acyl-carrier protein] => Butyryl-[acp]. Butyryl-[acp] + NAD+ <=> But-2-enoyl-[acyl-carrier protein] + NADH + H+ (R04429, EC 1.3.1.9). Catalysed by enoyl-[acyl-carrier protein] reductase I: fabI (ANPL_03015); enoyl-[acyl-carrier protein] reductase II: ANPL_03785. Alternatively: Butyryl-[acp] + NADP+ <=> But-2-enoyl-[acyl-carrier protein] + NADPH + H+ (R04430, EC 1.3.1.10). Catalysed by enoyl-[acyl-carrier protein] reductase I: fabI.
5. Butyryl-[acp] + Malonyl-[acyl-carrier protein] => 3-Oxohexanoyl-[acp]. Butyryl-[acp] + Malonyl-[acyl-carrier protein] <=> 3-Oxohexanoyl-[acp] + CO2 + Acyl-carrier protein (R04952, EC 2.3.1.179). Catalysed by 3-oxoacyl-[acyl-carrier-protein] synthase II: fabF.
6. 3-Oxohexanoyl-[acp] => (3R)-3-Hydroxyhexanoyl-[acyl-carrier protein]. (3R)-3-Hydroxyhexanoyl-[acyl-carrier protein] + NADP+ <=> 3-Oxohexanoyl-[acp] + NADPH + H+ (R04953, EC 1.1.1.100). Catalysed by 3-oxoacyl-[acyl-carrier protein] reductase: fabG.
7. (3R)-3-Hydroxyhexanoyl-[acyl-carrier protein] => trans-Hex-2-enoyl-[acp]. (3R)-3-Hydroxyhexanoyl-[acyl-carrier protein] <=> trans-Hex-2-enoyl-[acp] + H2O (R04954, EC 4.2.1.59). Catalysed by 3-hydroxyacyl-[acyl-carrier-protein] dehydratase: fabZ.
8. trans-Hex-2-enoyl-[acp] => Hexanoyl-[acp]. Hexanoyl-[acp] + NAD+ <=> trans-Hex-2-enoyl-[acp] + NADH + H+ (R04955, EC 1.3.1.9). Catalysed by enoyl-[acyl-carrier protein] reductase I: fabI; enoyl-[acyl-carrier protein] reductase II: ANPL_03785. Alternatively: Hexanoyl-[acp] + NADP+ <=> trans-Hex-2-enoyl-[acp] + NADPH + H+ (R04956, EC 1.3.1.10). Catalysed by enoyl-[acyl-carrier protein] reductase I: fabI.
9. Hexanoyl-[acp] + Malonyl-[acyl-carrier protein] => 3-Oxooctanoyl-[acp]. Hexanoyl-[acp] + Malonyl-[acyl-carrier protein] <=> 3-Oxooctanoyl-[acp] + CO2 + Acyl-carrier protein (R04957, EC 2.3.1.179). Catalysed by 3-oxoacyl-[acyl-carrier-protein] synthase II: fabF.
10. 3-Oxooctanoyl-[acp] => (3R)-3-Hydroxyoctanoyl-[acyl-carrier protein]. (3R)-3-Hydroxyoctanoyl-[acyl-carrier protein] + NADP+ <=> 3-Oxooctanoyl-[acp] + NADPH + H+ (R04536, EC 1.1.1.100). Catalysed by 3-oxoacyl-[acyl-carrier protein] reductase: fabG.
11. (3R)-3-Hydroxyoctanoyl-[acyl-carrier protein] => trans-Oct-2-enoyl-[acp]. (3R)-3-Hydroxyoctanoyl-[acyl-carrier protein] <=> trans-Oct-2-enoyl-[acp] + H2O (R04537, EC 4.2.1.59). Catalysed by 3-hydroxyacyl-[acyl-carrier-protein] dehydratase: fabZ.
12. trans-Oct-2-enoyl-[acp] => Octanoyl-[acp]. Octanoyl-[acp] + NAD+ <=> trans-Oct-2-enoyl-[acp] + NADH + H+ (R04958, EC 1.3.1.9). Catalysed by enoyl-[acyl-carrier protein] reductase I: fabI; enoyl-[acyl-carrier protein] reductase II: ANPL_03785. Alternatively: Octanoyl-[acp] + NADP+ <=> trans-Oct-2-enoyl-[acp] + NADPH + H+ (R04959, EC 1.3.1.10). Catalysed by enoyl-[acyl-carrier protein] reductase I: fabI.
13. Octanoyl-[acp] + Malonyl-[acyl-carrier protein] => 3-Oxodecanoyl-[acp]. Octanoyl-[acp] + Malonyl-[acyl-carrier protein] <=> 3-Oxodecanoyl-[acp] + CO2 + Acyl-carrier protein (R04960, EC 2.3.1.179). Catalysed by 3-oxoacyl-[acyl-carrier-protein] synthase II: fabF.
14. 3-Oxodecanoyl-[acp] => (3R)-3-Hydroxydecanoyl-[acyl-carrier protein]. (3R)-3-Hydroxydecanoyl-[acyl-carrier protein] + NADP+ <=> 3-Oxodecanoyl-[acp] + NADPH (R04534, EC 1.1.1.100). Catalysed by 3-oxoacyl-[acyl-carrier protein] reductase: fabG.
15. (3R)-3-Hydroxydecanoyl-[acyl-carrier protein] => trans-Dec-2-enoyl-[acp]. (3R)-3-Hydroxydecanoyl-[acyl-carrier protein] <=> trans-Dec-2-enoyl-[acp] + H2O (R04535, EC 4.2.1.59). Catalysed by 3-hydroxyacyl-[acyl-carrier-protein] dehydratase: fabZ.
16. trans-Dec-2-enoyl-[acp] => Decanoyl-[acp]. Decanoyl-[acp] + NAD+ <=> trans-Dec-2-enoyl-[acp] + NADH + H+ (R04961, EC 1.3.1.9). Catalysed by enoyl-[acyl-carrier protein] reductase I: fabI; enoyl-[acyl-carrier protein] reductase II: ANPL_03785. Alternatively: Decanoyl-[acp] + NADP+ <=> trans-Dec-2-enoyl-[acp] + NADPH + H+ (R04962, EC 1.3.1.10). Catalysed by enoyl-[acyl-carrier protein] reductase I: fabI.
17. Decanoyl-[acp] + Malonyl-[acyl-carrier protein] => 3-Oxododecanoyl-[acp]. Decanoyl-[acp] + Malonyl-[acyl-carrier protein] <=> 3-Oxododecanoyl-[acp] + CO2 + Acyl-carrier protein (R04963, EC 2.3.1.179). Catalysed by 3-oxoacyl-[acyl-carrier-protein] synthase II: fabF.
18. 3-Oxododecanoyl-[acp] => (3R)-3-Hydroxydodecanoyl-[acyl-carrier protein]. (3R)-3-Hydroxydodecanoyl-[acyl-carrier protein] + NADP+ <=> 3-Oxododecanoyl-[acp] + NADPH + H+ (R04964, EC 1.1.1.100). Catalysed by 3-oxoacyl-[acyl-carrier protein] reductase: fabG.
19. (3R)-3-Hydroxydodecanoyl-[acyl-carrier protein] => trans-Dodec-2-enoyl-[acp]. (3R)-3-Hydroxydodecanoyl-[acyl-carrier protein] <=> trans-Dodec-2-enoyl-[acp] + H2O (R04965, EC 4.2.1.59). Catalysed by 3-hydroxyacyl-[acyl-carrier-protein] dehydratase: fabZ.
20. trans-Dodec-2-enoyl-[acp] => Dodecanoyl-[acyl-carrier protein]. Dodecanoyl-[acyl-carrier protein] + NAD+ <=> trans-Dodec-2-enoyl-[acp] + NADH + H+ (R04724, EC 1.3.1.9). Catalysed by enoyl-[acyl-carrier protein] reductase I: fabI; enoyl-[acyl-carrier protein] reductase II: ANPL_03785. Alternatively: Dodecanoyl-[acyl-carrier protein] + NADP+ <=> trans-Dodec-2-enoyl-[acp] + NADPH + H+ (R04725, EC 1.3.1.10). Catalysed by enoyl-[acyl-carrier protein] reductase I: fabI.
21. Dodecanoyl-[acyl-carrier protein] + Malonyl-[acyl-carrier protein] => 3-Oxotetradecanoyl-[acp]. Dodecanoyl-[acyl-carrier protein] + Malonyl-[acyl-carrier protein] <=> 3-Oxotetradecanoyl-[acp] + CO2 + Acyl-carrier protein (R04726, EC 2.3.1.179). Catalysed by 3-oxoacyl-[acyl-carrier-protein] synthase II: fabF.
22. 3-Oxotetradecanoyl-[acp] => (3R)-3-Hydroxytetradecanoyl-[acyl-carrier protein]. (3R)-3-Hydroxytetradecanoyl-[acyl-carrier protein] + NADP+ <=> 3-Oxotetradecanoyl-[acp] + NADPH + H+ (R04566, EC 1.1.1.100). Catalysed by 3-oxoacyl-[acyl-carrier protein] reductase: fabG.
23. (3R)-3-Hydroxytetradecanoyl-[acyl-carrier protein] => trans-Tetradec-2-enoyl-[acp]. (3R)-3-Hydroxytetradecanoyl-[acyl-carrier protein] <=> trans-Tetradec-2-enoyl-[acp] + H2O (R04568, EC 4.2.1.59). Catalysed by 3-hydroxyacyl-[acyl-carrier-protein] dehydratase: fabZ.
24. trans-Tetradec-2-enoyl-[acp] => Tetradecanoyl-[acp]. Tetradecanoyl-[acp] + NAD+ <=> trans-Tetradec-2-enoyl-[acp] + NADH + H+ (R04966, EC 1.3.1.9). Catalysed by enoyl-[acyl-carrier protein] reductase I: fabI; enoyl-[acyl-carrier protein] reductase II: ANPL_03785. Alternatively: Tetradecanoyl-[acp] + NADP+ <=> trans-Tetradec-2-enoyl-[acp] + NADPH + H+ (R04967, EC 1.3.1.10). Catalysed by enoyl-[acyl-carrier protein] reductase I: fabI.
25. Tetradecanoyl-[acp] + Malonyl-[acyl-carrier protein] => 3-Oxohexadecanoyl-[acp]. Tetradecanoyl-[acp] + Malonyl-[acyl-carrier protein] <=> 3-Oxohexadecanoyl-[acp] + CO2 + Acyl-carrier protein (R04968, EC 2.3.1.179). Catalysed by 3-oxoacyl-[acyl-carrier-protein] synthase II: fabF.
26. 3-Oxohexadecanoyl-[acp] => (3R)-3-Hydroxypalmitoyl-[acyl-carrier protein]. (3R)-3-Hydroxypalmitoyl-[acyl-carrier protein] + NADP+ <=> 3-Oxohexadecanoyl-[acp] + NADPH + H+ (R04543, EC 1.1.1.100). Catalysed by 3-oxoacyl-[acyl-carrier protein] reductase: fabG.
27. (3R)-3-Hydroxypalmitoyl-[acyl-carrier protein] => trans-Hexadec-2-enoyl-[acp]. (3R)-3-Hydroxypalmitoyl-[acyl-carrier protein] <=> trans-Hexadec-2-enoyl-[acp] + H2O (R04544, EC 4.2.1.59). Catalysed by 3-hydroxyacyl-[acyl-carrier-protein] dehydratase: fabZ.
28. trans-Hexadec-2-enoyl-[acp] => Hexadecanoyl-[acp]. Hexadecanoyl-[acp] + NAD+ <=> trans-Hexadec-2-enoyl-[acp] + NADH + H+ (R04969, EC 1.3.1.9). Catalysed by enoyl-[acyl-carrier protein] reductase I: fabI; enoyl-[acyl-carrier protein] reductase II: ANPL_03785. Alternatively: Hexadecanoyl-[acp] + NADP+ <=> trans-Hexadec-2-enoyl-[acp] + NADPH + H+ (R04970, EC 1.3.1.10). Catalysed by enoyl-[acyl-carrier protein] reductase I: fabI.

[Fatty acid biosynthesis, initiation (module M00082, partly present)]
1. Acetyl-CoA => Malonyl-CoA. Reaction R00742. No gene is listed for this step.
2. Malonyl-CoA => Malonyl-[acyl-carrier protein]. Malonyl-CoA + Acyl-carrier protein <=> CoA + Malonyl-[acyl-carrier protein] (R01626, EC 2.3.1.39). Catalysed by [acyl-carrier-protein] S-malonyltransferase: fabD (ANPL_00580).
3. From the substrate of step 1: Acetyl-CoA => Acetyl-[acyl-carrier protein]. Reaction R01624. No gene is listed for this step.
4. Acetyl-[acyl-carrier protein] + Malonyl-[acyl-carrier protein] => Acetoacetyl-[acp]. Reaction R04355 (fabF), as in step 1 of module M00083.
* Alternative to steps 3-4: Acetyl-CoA + Malonyl-[acyl-carrier protein] => Acetoacetyl-[acp]. Acetyl-CoA + Malonyl-[acyl-carrier protein] <=> Acetoacetyl-[acp] + CoA + CO2 (R10707, EC 2.3.1.180). Catalysed by 3-oxoacyl-[acyl-carrier-protein] synthase III: fabH (ANPL_01370).

[Further reactions]
* Hexadecanoyl-[acp] => 3-Oxostearoyl-[acp]. Hexadecanoyl-[acp] + Malonyl-[acyl-carrier protein] <=> 3-Oxostearoyl-[acp] + Acyl-carrier protein + CO2 (R07762, EC 2.3.1.179). Catalysed by 3-oxoacyl-[acyl-carrier-protein] synthase II: fabF.
* 3-Oxostearoyl-[acp] => (3R)-3-Hydroxyoctadecanoyl-[acyl-carrier protein]. 3-Oxostearoyl-[acp] + NADPH + H+ <=> (3R)-3-Hydroxyoctadecanoyl-[acyl-carrier protein] + NADP+ (R07763, EC 1.1.1.100). Catalysed by 3-oxoacyl-[acyl-carrier protein] reductase: fabG.
* (3R)-3-Hydroxyoctadecanoyl-[acyl-carrier protein] => (2E)-Octadecenoyl-[acp]. (3R)-3-Hydroxyoctadecanoyl-[acyl-carrier protein] <=> (2E)-Octadecenoyl-[acp] + H2O (R07764, EC 2.3.1.-, 4.2.1.-). Catalysed by 3-hydroxyacyl-[acyl-carrier-protein] dehydratase: fabZ.
* (2E)-Octadecenoyl-[acp] => Octadecanoyl-[acyl-carrier protein]. (2E)-Octadecenoyl-[acp] + NADH + H+ <=> Octadecanoyl-[acyl-carrier protein] + NAD+ (R07765, EC 1.3.1.9). Catalysed by enoyl-[acyl-carrier protein] reductase I: fabI; enoyl-[acyl-carrier protein] reductase II: ANPL_03785.

[Modules complete in this genome]
* Fatty acid biosynthesis, elongation (M00083)
